phenylethylamine degradation I in an organism or community that the file does not name
Subsystem of Pelethenecus_faecipullorum_corn_gapFilled_adapted (ParkinsonLab/Chicken_microbiome), a genome-scale metabolic model of an organism or community that the file does not name. It holds 18 reactions and 1 gene.

reaction | equation | compartment | EC | gene rule | PMID
Tryptamine:oxygen oxidoreductase(deaminating)(flavin-containing) | H2O + O2 + Tryptamine => NH3 + H2O2 + Indoleacetaldehyde | cytosol | 1.4.3.21, 1.4.3.4, 1.4.3.9 | k141_80_7426_8517 | -
Tyramine:oxygen oxidoreductase(deaminating)(flavin-containing) | H2O + O2 + Tyramine => NH3 + H2O2 + 4-Hydroxyphenylacetaldehyde | cytosol | 1.4.3.21, 1.4.3.4, 1.4.3.9 | k141_80_7426_8517 | -
Aminoacetone:oxygen oxidoreductase(deaminating)(flavin-containing) | H2O + O2 + Aminoacetone => NH3 + H2O2 + 2-Oxopropanal | cytosol | 1.4.3.21, 1.4.3.4, 1.4.3.9 | k141_80_7426_8517 | -
4-[(1R)-2-Amino-1-hydroxyethyl]-1,2-benzenediol:oxygen oxidoreductase(deaminating)(flavin-containing) | H2O + O2 + Arterenol => NH3 + H2O2 + 3,4-Dihydroxymandelaldehyde | cytosol | 1.4.3.21, 1.4.3.4, 1.4.3.9 | k141_80_7426_8517 | -
Phenethylamine:oxygen oxidoreductase (deaminating) | H2O + O2 + Phenethylamine => NH3 + H2O2 + alpha-Tolualdehyde | cytosol | 1.4.3.21, 1.4.3.4, 1.4.3.9 | k141_80_7426_8517 | -
5-Hydroxytryptamine:oxygen oxidoreductase(deaminating)(flavin-containing) | H2O + O2 + Serotonin => NH3 + H2O2 + 5-Hydroxyindoleacetaldehyde | cytosol | 1.4.3.21, 1.4.3.4, 1.4.3.9 | k141_80_7426_8517 | -
4-[(1R)-1-Hydroxy-2-(methylamino)ethyl]-1,2-benzenediol:oxygen oxidoreductase(deaminating)(flavin-containing) | H2O + O2 + L-Adrenaline => H2O2 + Methanamine + 3,4-Dihydroxymandelaldehyde | cytosol | 1.4.3.21, 1.4.3.4, 1.4.3.9 | k141_80_7426_8517 | -
N-Acetylputrescine:oxygen oxidoreductase(deaminating)(flavin-containing) | H2O + O2 + N-Acetylputrescine => NH3 + H2O2 + N4-Acetylaminobutanal | cytosol | 1.4.3.21, 1.4.3.4, 1.4.3.9 | k141_80_7426_8517 | -
4-(2-Aminoethyl)-1,2-benzenediol:oxygen oxidoreductase(deaminating)(flavin-containing) | H2O + O2 + Dopamine => NH3 + H2O2 + Protocatechuatealdehyde | cytosol | 1.4.3.21, 1.4.3.4, 1.4.3.9 | k141_80_7426_8517 | -
N-Methylhistamine:oxygen oxidoreductase (deaminating) (copper-containing) | H2O + O2 + 3-Methylhistamine => NH3 + H2O2 + Methylimidazoleacetaldehyde | cytosol | 1.4.3.21, 1.4.3.4, 1.4.3.9 | k141_80_7426_8517 | -
3-Methoxytyramine:oxygen oxidoreductase (deaminating) (copper-containing) | H2O + O2 + 3-Methoxytyramine => NH3 + H2O2 + 3-Methoxy-4-hydroxyphenylacetaldehyde | cytosol | 1.4.3.21, 1.4.3.4, 1.4.3.9 | k141_80_7426_8517 | -
L-Normetanephrine:oxygen oxidoreductase (deaminating) (copper-containing) | H2O + O2 + L-Normetanephrine => NH3 + H2O2 + 3-Methoxy-4-hydroxyphenylglycolaldehyde | cytosol | 1.4.3.21, 1.4.3.4, 1.4.3.9 | k141_80_7426_8517 | -
L-Metanephrine:oxygen oxidoreductase (deaminating) (flavin-containing) | H2O + O2 + L-Metanephrine => H2O2 + Methanamine + 3-Methoxy-4-hydroxyphenylglycolaldehyde | cytosol | 1.4.3.21, 1.4.3.4, 1.4.3.9 | k141_80_7426_8517 | -
3-Hydroxykynurenamine:oxygen oxidoreductase(deaminating)(flavin-containing) | O2 + 3-Hydroxykynurenamine => NH3 + H2O2 + Quinoline-4,8-diol | cytosol | 1.4.3.21, 1.4.3.4, 1.4.3.9 | k141_80_7426_8517 | -
5-Hydroxykynurenamine:oxygen oxidoreductase(deaminating)(flavin-containing) | O2 + 5-Hydroxykynurenamine => NH3 + H2O2 + Quinoline-4,6-diol | cytosol | 1.4.3.21, 1.4.3.4, 1.4.3.9 | k141_80_7426_8517 | -
didemethylcitalopram:oxygen oxidoreductase(deaminating)(flavin-containing) | H2O + O2 + Didemethylcitalopram => NH3 + H2O2 + Citalopram aldehyde | cytosol | 1.4.3.21, 1.4.3.4, 1.4.3.9 | k141_80_7426_8517 | -
Citalopram:oxygen oxidoreductase(deaminating)(flavin-containing) | H2O + O2 + Citalopram => H2O2 + Citalopram aldehyde + (CH3)2NH | cytosol | 1.4.3.21, 1.4.3.4, 1.4.3.9 | k141_80_7426_8517 | -
Demethylcitalopram:oxygen oxidoreductase(deaminating)(flavin-containing) | H2O + O2 + Demethylcitalopram => H2O2 + Methanamine + Citalopram aldehyde | cytosol | 1.4.3.21, 1.4.3.4, 1.4.3.9 | k141_80_7426_8517 | -